A KEGG organism pathway
Organism: Tepidimonas sp. HKU77 (Prokaryotes > Bacteria > Betaproteobacteria > Tepidimonas)
Genes are placed on KEGG's reference pathway by orthology. The organism may not use every step.
Only part of this genome's gene assignments is listed here.

Reaction sequence 1 (genes listed for only part of it):
1. D-Fructose 6-phosphate => D-Glucosamine 6-phosphate. Reaction R00768.
2. D-Glucosamine 6-phosphate => alpha-D-Glucosamine 1-phosphate. Reaction R02060.
3. alpha-D-Glucosamine 1-phosphate => N-Acetyl-alpha-D-glucosamine 1-phosphate. Acetyl-CoA + alpha-D-Glucosamine 1-phosphate <=> CoA + N-Acetyl-alpha-D-glucosamine 1-phosphate (R05332, EC 2.3.1.157). Catalysed by bifunctional UDP-N-acetylglucosamine pyrophosphorylase / glucosamine-1-phosphate N-acetyltransferase: glmU (ACPP3B_07605).
4. N-Acetyl-alpha-D-glucosamine 1-phosphate => UDP-N-acetyl-alpha-D-glucosamine. UTP + N-Acetyl-alpha-D-glucosamine 1-phosphate <=> Diphosphate + UDP-N-acetyl-alpha-D-glucosamine (R00416, EC 2.7.7.23). Catalysed by bifunctional UDP-N-acetylglucosamine pyrophosphorylase / glucosamine-1-phosphate N-acetyltransferase: glmU.

Further reactions:
  UDP-glucose <=> UDP-alpha-D-galactose (R00291, EC 5.1.3.2). Catalysed by UDP-glucose 4-epimerase: galE (ACPP3B_09095).

The pathway described above: Biosynthesis of nucleotide sugars - Tepidimonas sp. HKU77
KEGG pathway tek01250
Class: Pathway map

Modules complete in this genome:
  UDP-GlcNAc biosynthesis, prokaryotes, Fru-6P => UDP-GlcNAc (M00909)
  UDP-MurNAc biosynthesis, Fru-6P => UDP-MurNAc (M00995)
